Purine metabolism in an organism or community that the file does not name
Subsystem of SRR22360832_bin.9 (ParkinsonLab/Chicken_microbiome), a genome-scale metabolic model of an organism or community that the file does not name. It holds 14 reactions.
The model file names no subsystems; reactions are grouped by the subsystem or pathway that their identifiers have in BiGG, VMH, KEGG or MetaCyc, so a group may be only a fragment of its pathway.

1. ATP:AMP phosphotransferase (rxn00097_c0), EC 2.7.4.3
   H+ + ATP + AMP ⇌ 2 ADP  (cytosol)

2. IMP 1,2-hydrolase (decyclizing) (rxn00832_c0), EC 2.1.2.3, 3.5.4.10
   H2O + IMP ⇌ FAICAR  (cytosol)

3. IMP:NAD+ oxidoreductase (rxn00834_c0), EC 1.1.1.205
   H2O + NAD + IMP ⇌ H+ + NADH + XMP  (cytosol)

4. Xanthosine-5'-phosphate:ammonia ligase (AMP-forming) (rxn00916_c0), EC 6.3.4.1, 6.3.5.2
   ATP + NH3 + XMP → PPi + 3 H+ + AMP + GMP  (cytosol)

5. IMP:L-aspartate ligase (GDP-forming) (rxn00838_c0), EC 6.3.4.4
   GTP + IMP + L-Aspartate → Phosphate + 2 H+ + GDP + Adenylosuccinate  (cytosol)

6. N6-(1,2-dicarboxyethyl)AMP AMP-lyase (fumarate-forming) (rxn00800_c0), EC 4.3.2.2
   Adenylosuccinate ⇌ AMP + Fumarate  (cytosol)

7. 1-(5'-Phosphoribosyl)-5-amino-4-(N-succinocarboxamide)-imidazole AMP-lyase (rxn03136_c0), EC 4.3.2.2
   SAICAR ⇌ H+ + Fumarate + AICAR  (cytosol)

8. 5-formaminoimidazole-4-carboxamide-1-beta-D-ribofuranosyl 5'-monophosphate synthetase (rxn04784_c0), EC 6.3.4.-, 6.3.4.23
   ATP + Formate + AICAR → Phosphate + ADP + FAICAR  (cytosol)

9. ATP:dAMP phosphotransferase (rxn01127_c0), EC 2.7.4.13, 2.7.4.11
   H+ + ATP + dAMP ⇌ ADP + dADP  (cytosol)

10. 5'-Phosphoribosylformylglycinamide:L-glutamine amido-ligase (ADP-forming) (rxn03084_c0), EC 6.3.5.3
   H2O + ATP + L-Glutamine + N-Formyl-GAR → Phosphate + H+ + ADP + L-Glutamate + 5'-Phosphoribosylformylglycinamidine  (cytosol)

11. 2-(Formamido)-N1-(5-phosphoribosyl)acetamidine cyclo-ligase (ADP-forming) (rxn02937_c0), EC 6.3.3.1
   ATP + 5'-Phosphoribosylformylglycinamidine → Phosphate + H+ + ADP + AIR  (cytosol)

12. 1-(5-Phosphoribosyl)-5-amino-4-carboxyimidazole:L-aspartate ligase (ADP-forming) (rxn03147_c0), EC 6.3.2.6
   ATP + L-Aspartate + 5'-Phosphoribosyl-4-carboxy-5-aminoimidazole → Phosphate + H+ + ADP + SAICAR  (cytosol)

13. Ribose-5-phosphate:ammonia ligase (ADP-forming) (rxn15112_c0), EC 6.3.4.7
   ATP + NH3 + alpha-D-Ribose 5-phosphate → Phosphate + H+ + ADP + 5-Phosphoribosylamine  (cytosol)

14. 5-Phospho-D-ribosylamine:glycine ligase (ADP-forming) (rxn02895_c0), EC 6.3.4.13
   ATP + Glycine + 5-Phosphoribosylamine → Phosphate + H+ + ADP + GAR  (cytosol)